A KEGG organism pathway
Organism: Burkholderia mallei NCTC 10229 (Prokaryotes > Bacteria > Betaproteobacteria > Burkholderia)
The steps and any description are KEGG's general ones. This genome's genes are matched to them by orthology.

## Reaction sequence 1
(1) Triacylglycerol => 1,2-Diacyl-sn-glycerol. Triacylglycerol + H2O <=> 1,2-Diacyl-sn-glycerol + Fatty acid (R02250, EC 3.1.1.3). Catalysed by triacylglycerol lipase: lip (BMA10229_1385).
(2) 1,2-Diacyl-sn-glycerol => 1-Acylglycerol. 1,2-Diacyl-sn-glycerol + H2O <=> 1-Acylglycerol + Fatty acid (R02687, EC 3.1.1.3). Catalysed by triacylglycerol lipase: lip.
(3) 1-Acylglycerol => Glycerol. 1-Acylglycerol + H2O <=> Glycerol + Fatty acid (R01351, EC 3.1.1.23). Catalysed by acylglycerol lipase: BMA10229_A0935.

## Further reactions
- 1-Acyl-sn-glycerol 3-phosphate => Phosphatidate. Phosphatidate + CoA <=> 1-Acyl-sn-glycerol 3-phosphate + Acyl-CoA (R02241, EC 2.3.1.51). Catalysed by 1-acyl-sn-glycerol-3-phosphate acyltransferase: BMA10229_A2348, BMA10229_A2751.
- Glycerol => sn-Glycerol 3-phosphate. ATP + Glycerol <=> ADP + sn-Glycerol 3-phosphate (R00847, EC 2.7.1.30). Catalysed by glycerol kinase: glpK (BMA10229_A2371).
- Acyl phosphate + sn-Glycerol 3-phosphate => 1-Acyl-sn-glycerol 3-phosphate. Acyl phosphate + sn-Glycerol 3-phosphate <=> 1-Acyl-sn-glycerol 3-phosphate + Orthophosphate (R12241, EC 2.3.1.275). Catalysed by acyl phosphate:glycerol-3-phosphate acyltransferase: plsY (BMA10229_A2507).
- 1,2-Diacyl-sn-glycerol => Phosphatidate. ATP + 1,2-Diacyl-sn-glycerol <=> ADP + Phosphatidate (R02240, EC 2.7.1.107). Catalysed by diacylglycerol kinase (ATP): dgkA (BMA10229_A0760).
- 1,2-Diacyl-sn-glycerol => 1,2-Diacyl-3-alpha-D-glucosyl-sn-glycerol. UDP-glucose + 1,2-Diacyl-sn-glycerol <=> UDP + 1,2-Diacyl-3-alpha-D-glucosyl-sn-glycerol (R10850, EC 2.4.1.337). Catalysed by 1,2-diacylglycerol 3-alpha-glucosyltransferase/glucuronosyltransferase: BMA10229_A0759.
- Glycerone => Glycerone phosphate. Phosphoenolpyruvate + Glycerone <=> Pyruvate + Glycerone phosphate (R01012, EC 2.7.1.121). Catalysed by phosphoenolpyruvate---glycerone phosphotransferase subunit DhaK: BMA10229_1097; phosphoenolpyruvate---glycerone phosphotransferase subunit DhaL: BMA10229_1096.
- D-Glyceraldehyde <=> D-Glycerate. D-Glyceraldehyde + NAD+ + H2O <=> D-Glycerate + NADH + H+ (R01752, EC 1.2.1.3). Catalysed by aldehyde dehydrogenase (NAD+): aldA (BMA10229_A0102), BMA10229_A3006.
- D-Glycerate => 2-Phospho-D-glycerate. D-Glycerate + ATP <=> 2-Phospho-D-glycerate + ADP (R08572, EC 2.7.1.165). Catalysed by glycerate 2-kinase: glxK (BMA10229_A3344).
- Glycerol <=> D-Glyceraldehyde. Glycerol + NADP+ <=> D-Glyceraldehyde + NADPH + H+ (R01041, EC 1.1.1.2). Catalysed by alcohol dehydrogenase (NADP+): BMA10229_A2188.
- Acyl-[acyl-carrier protein] => Acyl phosphate. Acyl-[acyl-carrier protein] + Orthophosphate <=> Acyl phosphate + Acyl-carrier protein (R12240, EC 2.3.1.274). Catalysed by phosphate acyltransferase: plsX (BMA10229_A2801).

The pathway described above: Glycerolipid metabolism - Burkholderia mallei NCTC 10229
KEGG pathway bml00561
Class: Metabolism > Lipid metabolism

## Modules complete in this genome
- Acylglycerol degradation (M00098)
